# Selenocompound metabolism - Psychrobacter sp. P2G3
KEGG pathway pspg00450
Organism: Psychrobacter sp. P2G3 (Prokaryotes > Bacteria > other Gammaproteobacteria > Psychrobacter)
Projected from a reference pathway through KEGG orthologs, so not all of it need apply to this organism.
Class: Metabolism > Metabolism of other amino acids

Reactions:
  Selenate => Adenylyl selenate. ATP + Selenate <=> Diphosphate + Adenylyl selenate (R04929, EC 2.7.7.4). Catalysed by sulfate adenylyltransferase: sat (AK823_07405).
  L-Selenocystathionine => Selenohomocysteine. L-Selenocystathionine + H2O <=> Selenohomocysteine + Ammonia + Pyruvate (R04941, EC 4.4.1.13). Catalysed by cysteine-S-conjugate beta-lyase: AK823_00060.
  Selenohomocysteine => L-Selenomethionine. Selenohomocysteine + 5-Methyltetrahydropteroyltri-L-glutamate <=> L-Selenomethionine + Tetrahydropteroyltri-L-glutamate (R09365, EC 2.1.1.13, 2.1.1.14). Catalysed by 5-methyltetrahydrofolate--homocysteine methyltransferase: AK823_02700; 5-methyltetrahydropteroyltriglutamate--homocysteine methyltransferase: AK823_13135.
  L-Selenomethionine => Selenomethionyl-tRNA(Met). ATP + L-Selenomethionine + tRNA(Met) <=> AMP + Diphosphate + Selenomethionyl-tRNA(Met) (R04773, EC 6.1.1.10). Catalysed by methionyl-tRNA synthetase: metG (AK823_08980).
  Selenite => Hydrogen selenide. Hydrogen selenide + 3 NADP+ + 3 H2O <=> Selenite + 3 NADPH + 5 H+ (R03596, EC 1.8.1.9). Catalysed by thioredoxin reductase (NADPH): AK823_02560.
  Methylselenic acid => Methaneselenol. 2 NADPH + 2 H+ + Methylselenic acid <=> 2 NADP+ + 2 H2O + Methaneselenol (R09372, EC 1.8.1.9). Catalysed by thioredoxin reductase (NADPH): AK823_02560.
